Chloroalkane and chloroalkene degradation in an organism or community that the file does not name
Subsystem of 1496.3081.PATRIC.KEGGprot.bhi (csbl/cdifficile_diet_interactions), a genome-scale metabolic model of an organism or community that the file does not name. It holds 7 reactions and 11 genes.
The model file names no subsystems; reactions are grouped by the subsystem or pathway that their identifiers have in BiGG, VMH, KEGG or MetaCyc, so a group may be only a fragment of its pathway.
Gene identifiers with a prefix, such as pfu:PF0075, appear to be sequence matches in KEGG and can belong to other species.

reaction | equation | compartment | EC | gene rule | PMID
cis-3-Chloro-2-propene-1-ol:NAD+ oxidoreductase | cis-3-Chloro-2-propene-1-ol + NAD <=> cis-3-Chloroallyl aldehyde + NADH + H+ | cytosol | 1.1.1.1 | pfu:PF0075 or toc:Toce_0214 or pdc:CDIF630_03291 or pdc:CDIF630_03250 or cdf:CD630_03340 | -
rxn06890 | H2O + cis-3-Chloroallyl aldehyde => cis-3-Chloroacrylic acid + 3 H+ | cytosol | 1.2.1.3 | cdc:CD196_2070 | -
Reduced Ferredoxin:Acetylene Oxidoreductase (Atp-Hydrolysing) | Ethyne + H2O + ATP + H+ + Reducedferredoxin <=> Ethylene + ADP + Phosphate + Oxidizedferredoxin | cytosol | 1.18.6.1 | mzi:HWN40_01995 or roc:HF520_04235 or ceu:A7L45_06260 or ava:Ava_4029 | -
rxn03790 | PCE + H+ <=> TCE + Cl- | cytosol | 1.97.1.8 | shal:SHALO_1495 | -
rxn03792 | TCE + H+ <=> cis-1,2-Dichloroethene + Cl- | cytosol | 1.97.1.8 | shal:SHALO_1495 | -
rxn03791 | H+ + TCE <=> trans-1,2-Dichloroethene + Cl- | cytosol | 1.97.1.8 | shal:SHALO_1495 | -
Chloroacetaldehyde:NAD+ oxidoreductase | 2-Chloroethanal + H2O + NAD <=> Chloroacetic acid + NADH + 2 H+ | cytosol | 1.2.1.-, 1.2.1.3 | cdc:CD196_2070 | -